Path2Models BMID000000142012: Alanine, aspartate and glutamate metabolism
Organism: Paenibacillus sp. (strain JDR-2)
30 reactions and 58 genes.
The model assigns no subsystems; reactions are grouped by the KEGG pathway of their KEGG reaction, so a group may be only a fragment of its pathway. Arrows are two-way because the pipeline did not curate directions.

1. 5-phosphoribosylamine:diphosphate phospho-alpha-D-ribosyltransferase (glutamate-amidating), EC 2.4.2.14
   H2O + L-glutamine zwitterion + 5-phosphoribosyl diphosphate <=> diphosphate(3-) + 5-phosphonato-D-ribosylaminium(1-) + L-glutamate  (intracellular)
   Genes: Pjdr2_0867 or MetaCyc_GH5H_908_MONOMER
   KEGG R01072

2. hydrogen-carbonate:L-glutamine amido-ligase (ADP-forming, carbamate-phosphorylating), EC 6.3.5.5
   H2O + 2 ATP + L-glutamine zwitterion + bicarbonate <=> 2 H(+) + carbamoyl phosphate(2-) + 2 ADP + L-glutamate + phosphate  (intracellular)
   Genes: Pjdr2_3861 or Pjdr2_3862 or MetaCyc_GH5H_3954_MONOMER or MetaCyc_GH5H_3955_MONOMER
   KEGG R00575

3. carbamoyl-phosphate:L-aspartate carbamoyltransferase, EC 2.1.3.2
   H(+) + N-carbamoyl-L-aspartate(2-) + phosphate <=> carbamoyl phosphate(2-) + L-aspartate(1-)  (intracellular)
   Genes: Pjdr2_3864 or MetaCyc_GH5H_3957_MONOMER
   KEGG R01397

4. IMP:L-aspartate ligase (GDP-forming), EC 6.3.4.4
   H(+) + IMP(2-) + L-aspartate(1-) + GTP <=> 2 H(+) + GDP(2-) + N(6)-(1,2-dicarboxylatoethyl)-AMP(4-) + phosphate  (intracellular)
   Genes: Pjdr2_0612 or Pjdr2_6258 or MetaCyc_GH5H_653_MONOMER or MetaCyc_GH5H_6381_MONOMER
   KEGG R01135

5. N6-(1,2-dicarboxyethyl)AMP AMP-lyase (fumarate-forming), EC 4.3.2.2
   AMP + fumarate(2-) <=> N(6)-(1,2-dicarboxylatoethyl)-AMP(4-)  (intracellular)
   Genes: Pjdr2_0862 or MetaCyc_GH5H_903_MONOMER
   KEGG R01083

6. L-aspartate:L-glutamine amido-ligase (AMP-forming), EC 6.3.5.4
   H2O + ATP + L-glutamine zwitterion + L-aspartate(1-) <=> H(+) + diphosphate(3-) + AMP + L-asparagine zwitterion + L-glutamate  (intracellular)
   Genes: Pjdr2_4456 or Pjdr2_1070 or Pjdr2_5900 or Pjdr2_2657 or Pjdr2_4689 or MetaCyc_GH5H_4555_MONOMER
   KEGG R00578

7. L-Asparagine amidohydrolase, EC 3.5.1.1, 3.5.1.38, 3.5.5.4
   NH4(+) + L-aspartate(1-) <=> L-asparagine zwitterion + H2O  (intracellular)
   Genes: Pjdr2_1070 or Pjdr2_5900 or Pjdr2_4456 or MetaCyc_GH5H_6023_MONOMER or MetaCyc_GH5H_1129_MONOMER or MetaCyc_GH5H_1130_MONOMER
   KEGG R00485

8. L-aspartate:ammonia ligase (AMP-forming), EC 6.3.1.1, 6.3.5.4
   H(+) + diphosphate(3-) + AMP + L-asparagine zwitterion <=> NH4(+) + ATP + L-aspartate(1-)  (intracellular)
   Genes: Pjdr2_1070 or Pjdr2_4456 or Pjdr2_5900 or MetaCyc_GH5H_4555_MONOMER
   KEGG R00483

9. aspartate racemase, EC 5.1.1.13
   D-aspartate(1-) <=> L-aspartate(1-)  (intracellular)
   Genes: Pjdr2_3256 or Pjdr2_3258 or MetaCyc_GH5H_3346_MONOMER or MetaCyc_GH5H_3348_MONOMER
   KEGG R00491

10. L-Aspartic acid:oxygen oxidoreductase (deaminating), EC 1.4.3.15, 1.4.3.16, 1.4.3.2
   H2O + dioxygen + L-aspartate(1-) <=> NH4(+) + hydrogen peroxide + oxaloacetate  (intracellular)
   Genes: Pjdr2_0069
   KEGG R00357

11. L-Alanine:NAD+ oxidoreductase (deaminating), EC 1.4.1.1
   H2O + L-alanine zwitterion + NAD(+) <=> H(+) + NADH(2-) + NH4(+) + pyruvate  (intracellular)
   Genes: Pjdr2_2331 or Pjdr2_4684 or MetaCyc_GH5H_2417_MONOMER or MetaCyc_GH5H_4782_MONOMER
   KEGG R00396

12. L-glutamate:NAD+ oxidoreductase (transaminating), EC 1.4.1.14
   H(+) + NADH(2-) + 2-oxoglutarate + L-glutamine zwitterion <=> NAD(+) + 2 L-glutamate  (intracellular)
   Genes: Pjdr2_2657 or Pjdr2_4689 or Pjdr2_1708 or Pjdr2_2378 or Pjdr2_4456 or MetaCyc_GH5H_2743_MONOMER
   KEGG R00093

13. L-Glutamate:NADP+ oxidoreductase (transaminating), EC 1.4.1.13
   H(+) + 2-oxoglutarate + L-glutamine zwitterion + NADPH <=> NADP(+) + 2 L-glutamate  (intracellular)
   Genes: Pjdr2_2657 or Pjdr2_4689 or Pjdr2_1708 or Pjdr2_2378 or Pjdr2_4456 or MetaCyc_GH5H_2743_MONOMER
   KEGG R00114

14. L-glutamate:NAD+ oxidoreductase (deaminating), EC 1.4.1.2, 1.4.1.3, 1.4.1.4
   H2O + NAD(+) + L-glutamate <=> H(+) + NADH(2-) + NH4(+) + 2-oxoglutarate  (intracellular)
   Genes: Pjdr2_2378 or Pjdr2_1708 or Pjdr2_2657 or Pjdr2_4689
   KEGG R00243

15. L-Glutamate:NADP+ oxidoreductase (deaminating), EC 1.4.1.13, 1.4.1.2, 1.4.1.3, 1.4.1.4
   H2O + NADP(+) + L-glutamate <=> H(+) + NH4(+) + 2-oxoglutarate + NADPH  (intracellular)
   Genes: Pjdr2_1708 or Pjdr2_2378 or Pjdr2_2657 or Pjdr2_4689 or MetaCyc_GH5H_2743_MONOMER or MetaCyc_GH5H_1789_MONOMER
   KEGG R00248

16. 4-aminobutanoate:2-oxoglutarate aminotransferase, EC 2.6.1.19
   4-oxobutanoate + L-glutamate <=> 4-aminobutanoate + 2-oxoglutarate  (intracellular)
   Genes: Pjdr2_0216 or MetaCyc_GH5H_256_MONOMER
   KEGG R01648

17. 4-aminobutyrate transaminase (pyruvate dependent), EC 2.6.1.-, 2.6.1.96
   4-oxobutanoate + L-alanine zwitterion <=> 4-aminobutanoate + pyruvate  (intracellular)
   Genes: Pjdr2_0216
   KEGG R10178

18. L-Alanine:2-oxoglutarate aminotransferase, EC 2.6.1.2
   pyruvate + L-glutamate <=> 2-oxoglutarate + L-alanine zwitterion  (intracellular)
   Genes: Pjdr2_2331 or Pjdr2_4684
   KEGG R00258

19. L-Alanine:glyoxylate aminotransferase, EC 2.6.1.44
   pyruvate + glycine <=> L-alanine zwitterion + glyoxylate  (intracellular)
   Genes: Pjdr2_2331 or Pjdr2_4684
   KEGG R00369

20. L-alanine:oxaloacetate aminotransferase, EC 2.6.1.12
   pyruvate + L-aspartate(1-) <=> L-alanine zwitterion + oxaloacetate  (intracellular)
   Genes: Pjdr2_2331 or Pjdr2_4684
   KEGG R00400

21. L-Glutamate:ammonia ligase (ADP-forming), EC 6.3.1.2
   H(+) + L-glutamine zwitterion + ADP + phosphate <=> NH4(+) + ATP + L-glutamate  (intracellular)
   Genes: Pjdr2_2619 or Pjdr2_4778 or Pjdr2_4717 or MetaCyc_GH5H_4876_MONOMER or MetaCyc_GH5H_2705_MONOMER
   KEGG R00253

22. L-Glutamine amidohydrolase, EC 1.4.1.13, 1.4.7.1, 3.5.1.2, 3.5.1.38, 4.3.3.6, 6.3.5.4, 6.3.5.5
   H2O + L-glutamine zwitterion <=> NH4(+) + L-glutamate  (intracellular)
   Genes: Pjdr2_4717 or Pjdr2_2619 or Pjdr2_4778 or MetaCyc_GH5H_100_MONOMER or MetaCyc_GH5H_2743_MONOMER or MetaCyc_GH5H_3614_MONOMER or MetaCyc_GH5H_3954_MONOMER or MetaCyc_GH5H_3955_MONOMER or MetaCyc_GH5H_6023_MONOMER or MetaCyc_GH5H_4555_MONOMER or MetaCyc_GH5H_4815_MONOMER or MetaCyc_GH5H_5101_MONOMER
   KEGG R00256

23. (S)-1-pyrroline-5-carboxylate:NAD+ oxidoreductase, EC 1.5.1.-, 1.5.1.12
   2 H2O + (S)-1-pyrroline-5-carboxylate + NAD(+) <=> H(+) + NADH(2-) + L-glutamate  (intracellular)
   Genes: Pjdr2_5338
   KEGG R00707

24. (S)-1-pyrroline-5-carboxylate:NADP+ oxidoreductase, EC 1.5.1.12
   2 H2O + (S)-1-pyrroline-5-carboxylate + NADP(+) <=> H(+) + NADPH + L-glutamate  (intracellular)
   Genes: Pjdr2_5338 or MetaCyc_GH5H_5441_MONOMER
   KEGG R00708

25. L-glutamine:D-fructose-6-phosphate isomerase (deaminating), EC 2.6.1.16
   L-glutamine zwitterion + beta-D-fructofuranose 6-phosphate(2-) <=> 2-ammonio-2-deoxy-D-glucopyranose 6-phosphate(1-) + L-glutamate  (intracellular)
   Genes: Pjdr2_5628 or Pjdr2_4465 or Pjdr2_4746 or MetaCyc_GH5H_5731_MONOMER
   KEGG R00768

26. Succinate-semialdehyde:NAD+ oxidoreductase, EC 1.2.1.16, 1.2.1.24
   2 H(+) + NADH(2-) + succinate(2-) <=> 4-oxobutanoate + H2O + NAD(+)  (intracellular)
   Genes: MetaCyc_GH5H_5662_MONOMER
   KEGG R00713

27. Succinate-semialdehyde:NADP+ oxidoreductase, EC 1.2.1.16, 1.2.1.79
   2 H(+) + succinate(2-) + NADPH <=> 4-oxobutanoate + H2O + NADP(+)  (intracellular)
   Genes: MetaCyc_GH5H_5662_MONOMER
   KEGG R00714

28. Carbon-dioxide:ammonia ligase (ADP-forming,carbamate-phosphorylating), EC 6.3.4.16
   3 H(+) + carbamoyl phosphate(2-) + 2 ADP + phosphate <=> CO(2) + NH4(+) + H2O + 2 ATP  (intracellular)
   Genes: MetaCyc_GH5H_3954_MONOMER or MetaCyc_GH5H_3955_MONOMER
   KEGG R00149

29. L-Citrulline:L-aspartate ligase (AMP-forming), EC 6.3.4.5
   H(+) + diphosphate(3-) + AMP + (N(omega)-L-arginino)succinate(1-) <=> L-citrulline zwitterion + ATP + L-aspartate(1-)  (intracellular)
   Genes: Pjdr2_5738 or MetaCyc_GH5H_5860_MONOMER
   KEGG R01954

30. 2-(Nomega-L-arginino)succinate arginine-lyase (fumarate-forming), EC 4.3.2.1
   L-argininium(1+) + fumarate(2-) <=> (N(omega)-L-arginino)succinate(1-)  (intracellular)
   Genes: Pjdr2_5737 or MetaCyc_GH5H_5859_MONOMER
   KEGG R01086

Genes: Pjdr2_0867, MetaCyc_GH5H_908_MONOMER, Pjdr2_0862, MetaCyc_GH5H_903_MONOMER, Pjdr2_0612, Pjdr2_6258, MetaCyc_GH5H_653_MONOMER, MetaCyc_GH5H_6381_MONOMER, Pjdr2_3861, Pjdr2_3862, MetaCyc_GH5H_3954_MONOMER, MetaCyc_GH5H_3955_MONOMER, Pjdr2_3864, MetaCyc_GH5H_3957_MONOMER, Pjdr2_4456, Pjdr2_1070, Pjdr2_5900, Pjdr2_2657, Pjdr2_4689, MetaCyc_GH5H_4555_MONOMER, MetaCyc_GH5H_6023_MONOMER, MetaCyc_GH5H_1129_MONOMER, MetaCyc_GH5H_1130_MONOMER, Pjdr2_3256, Pjdr2_3258, MetaCyc_GH5H_3346_MONOMER, MetaCyc_GH5H_3348_MONOMER, Pjdr2_0069, Pjdr2_5738, MetaCyc_GH5H_5860_MONOMER, Pjdr2_5737, MetaCyc_GH5H_5859_MONOMER, Pjdr2_2331, Pjdr2_4684, MetaCyc_GH5H_2417_MONOMER, MetaCyc_GH5H_4782_MONOMER, Pjdr2_1708, Pjdr2_2378, MetaCyc_GH5H_2743_MONOMER, MetaCyc_GH5H_1789_MONOMER, Pjdr2_0216, MetaCyc_GH5H_256_MONOMER, Pjdr2_2619, Pjdr2_4778, Pjdr2_4717, MetaCyc_GH5H_4876_MONOMER, MetaCyc_GH5H_2705_MONOMER, MetaCyc_GH5H_100_MONOMER, MetaCyc_GH5H_3614_MONOMER, MetaCyc_GH5H_4815_MONOMER, MetaCyc_GH5H_5101_MONOMER, Pjdr2_5338, MetaCyc_GH5H_5441_MONOMER, Pjdr2_5628, Pjdr2_4465, Pjdr2_4746, MetaCyc_GH5H_5731_MONOMER, MetaCyc_GH5H_5662_MONOMER